One subsystem of SRR9206431.asm1 (Gibbons-Lab/2021_microbiome_course_data), a genome-scale metabolic model of an organism or community that the file does not name: 3 reactions and 4 genes.
The model file names no subsystems; reactions are grouped by the subsystem or pathway that their identifiers have in BiGG, VMH, KEGG or MetaCyc, so a group may be only a fragment of its pathway.

- D-Glucose 6-phosphate → 1D-myo-Inositol 1-phosphate in the cytosol. Myo Inositol 1 phosphate synthase (EC 5.5.1.4), encoded by k141_40_6 or k141_7_29. MetaNetX MNXR101571.
- D-Glucose 6-phosphate ⇌ 1D-myo-Inositol 3-phosphate in the cytosol. 1D-myo-inositol-3-phosphate lyase (isomerizing) (EC 5.5.1.4), encoded by k141_7_29. Rhea 10716, 10717; KEGG R07324; MetaNetX MNXR101575.
- H2O + 1D-myo-Inositol 3-phosphate → Myo-Inositol + Phosphate in the cytosol. 1D-myo-Inositol 3-phosphate phosphohydrolase (EC 3.1.3.25), encoded by k141_18_20 or k141_66_123. Rhea 30739, 30740; KEGG R01187; MetaNetX MNXR101574.

Subsystem: Inositol phosphate metabolism